AUG25_reduced_model_CF_ZeLa_P4_Bio147 (LewisLabUCSD/iCHO3K): TRANSPORT, ENDOPLASMIC RETICULAR
Organism: an organism or community that the file does not name
99 reactions and 27 genes.

1. acetyl-coa transport (ACCOAtr)
   acetyl-coa [cytosol] ⇌ acetyl-coa [endoplasmic reticulum]
   Genes: Slc33a1

2. fatty acyl-CoA transport via diffusion (ARACHCOAtr)
   arachidyl coenzyme a [cytosol] ⇌ arachidyl coenzyme a [endoplasmic reticulum]
   Genes: Slc27a1 or Slc27a4 or Cd36

3. Carnitine O-Acetyltransferase (HMR_2838)
   CoA + eicosanoylcarnitine ⇌ arachidyl coenzyme a + l-carnitine  (endoplasmic reticulum)
   Genes: Crat

4. HMR 2817 (HMR_2817)
   l-carnitine [cytosol] + o-octadecanoyl-r-carnitine [endoplasmic reticulum] ⇌ l-carnitine [endoplasmic reticulum] + stearoylcarnitine [cytosol]
   Genes: LOC100755796

5. Carnitine O-Acetyltransferase (HMR_2819)
   CoA + o-octadecanoyl-r-carnitine ⇌ l-carnitine + stearoyl-coa (n-c18:0coa)  (endoplasmic reticulum)
   Genes: Crat

6. HMR 2821 (HMR_2821)
   l-carnitine [cytosol] + l-oleoylcarnitine [endoplasmic reticulum] ⇌ l-carnitine [endoplasmic reticulum] + octadecenoyl carnitine [cytosol]
   Genes: LOC100755796

7. HMR_2823
   l-carnitine [cytosol] + Vaccenyl carnitine [endoplasmic reticulum] ⇌ l-carnitine [endoplasmic reticulum] + Vaccenyl carnitine [cytosol]
   Genes: LOC100755796

8. Carnitine O-Acetyltransferase (HMR_2824)
   CoA + Vaccenyl carnitine ⇌ cis-vaccenoyl CoA + l-carnitine  (endoplasmic reticulum)
   Genes: Crat

9. Carnitine O-Acetyltransferase (HMR_2827)
   CoA + l-oleoylcarnitine ⇌ l-carnitine + octadecenoyl-coa (n-c18:1coa)  (endoplasmic reticulum)
   Genes: Crat

10. HMR_2837
   l-carnitine [cytosol] + eicosanoylcarnitine [endoplasmic reticulum] ⇌ l-carnitine [endoplasmic reticulum] + arachidyl carnitine [cytosol]
   Genes: LOC100755796

11. HMR_2839
   l-carnitine [cytosol] + eicosenoylcarnitine(9) [endoplasmic reticulum] ⇌ l-carnitine [endoplasmic reticulum] + eicosenoylcarnitine(9) [cytosol]
   Genes: LOC100755796

12. Carnitine O-Acetyltransferase (HMR_2840)
   11-cis-eicosenoyl-coa + l-carnitine ⇌ CoA + eicosenoylcarnitine(9)  (endoplasmic reticulum)
   Genes: Crat

13. HMR 2851 (HMR_2851)
   l-carnitine [cytosol] + docosanoylcarnitine [endoplasmic reticulum] ⇌ l-carnitine [endoplasmic reticulum] + docosanoylcarnitine [cytosol]
   Genes: LOC100755796

14. Carnitine O-Acetyltransferase (HMR_2852)
   CoA + docosanoylcarnitine ⇌ docosanoyl coenzyme a + l-carnitine  (endoplasmic reticulum)
   Genes: Crat

15. HMR_2853
   l-carnitine [cytosol] + docosenoylcarnitine [endoplasmic reticulum] ⇌ l-carnitine [endoplasmic reticulum] + docosenoylcarnitine [cytosol]
   Genes: LOC100755796

16. Carnitine O-Acetyltransferase (HMR_2854)
   Docosenoyl-CoA + l-carnitine ⇌ CoA + docosenoylcarnitine  (endoplasmic reticulum)
   Genes: Crat

17. HMR 2857 (HMR_2857)
   l-carnitine [cytosol] + octadecatrienoylcarnitine [endoplasmic reticulum] ⇌ l-carnitine [endoplasmic reticulum] + octadecatrienoylcarnitine [cytosol]
   Genes: LOC100755796

18. Carnitine O-Acetyltransferase (HMR_2859)
   CoA + octadecatrienoylcarnitine ⇌ l-carnitine + (9Z,12Z,15Z-Octadecatrienoyl) coenzyme A  (endoplasmic reticulum)
   Genes: Crat

19. HMR 2861 (HMR_2861)
   l-carnitine [endoplasmic reticulum] + stearidonyl carnitine [cytosol] ⇌ l-carnitine [cytosol] + 6z,9z,12z,15z-octadecatetraenoylcarnitine [endoplasmic reticulum]
   Genes: LOC100755796

20. HMR_2863
   l-carnitine [endoplasmic reticulum] + eicosatetranoyl carnitine [cytosol] ⇌ l-carnitine [cytosol] + 8z,11z,14z,17z-eicosatetraenoylcarnitine [endoplasmic reticulum]
   Genes: LOC100755796

21. HMR 2865 (HMR_2865)
   l-carnitine [endoplasmic reticulum] + O-timnodonyl-L-carnitine [cytosol] ⇌ l-carnitine [cytosol] + O-timnodonyl-L-carnitine [endoplasmic reticulum]
   Genes: LOC100755796

22. HMR_2867
   l-carnitine [endoplasmic reticulum] + clupanodonyl carnitine [cytosol] ⇌ l-carnitine [cytosol] + clupanodonyl carnitine [endoplasmic reticulum]
   Genes: LOC100755796

23. Carnitine O-Acetyltransferase (HMR_2868)
   clupanodonyl coa + l-carnitine ⇌ CoA + clupanodonyl carnitine  (endoplasmic reticulum)
   Genes: Crat

24. HMR_2869
   l-carnitine [cytosol] + docosahexaenoylcarnitine [endoplasmic reticulum] ⇌ l-carnitine [endoplasmic reticulum] + cervonyl carnitine [cytosol]
   Genes: LOC100755796

25. Carnitine O-Acetyltransferase (HMR_2862)
   stearidonyl coenzyme a + l-carnitine ⇌ CoA + 6z,9z,12z,15z-octadecatetraenoylcarnitine  (endoplasmic reticulum)
   Genes: Crat

26. Carnitine O-Acetyltransferase (HMR_2864)
   eicosatetranoyl coenzyme a + l-carnitine ⇌ CoA + 8z,11z,14z,17z-eicosatetraenoylcarnitine  (endoplasmic reticulum)
   Genes: Crat

27. Carnitine O-Acetyltransferase (HMR_2866)
   timnodonyl coenzyme a + l-carnitine ⇌ CoA + O-timnodonyl-L-carnitine  (endoplasmic reticulum)
   Genes: Crat

28. Carnitine O-Acetyltransferase (HMR_2870)
   cervonyl coenzyme a + l-carnitine ⇌ CoA + docosahexaenoylcarnitine  (endoplasmic reticulum)
   Genes: Crat

29. HMR_2875
   l-carnitine [endoplasmic reticulum] + 10z,13z,16z,19z-docosatetraenoylcarnitine [cytosol] ⇌ l-carnitine [cytosol] + 10z,13z,16z,19z-docosatetraenoylcarnitine [endoplasmic reticulum]
   Genes: LOC100755796

30. Carnitine O-Acetyltransferase (HMR_2876)
   10z,13z,16z,19z-docosatetraenoyl coenzyme a + l-carnitine ⇌ CoA + 10z,13z,16z,19z-docosatetraenoylcarnitine  (endoplasmic reticulum)
   Genes: Crat

31. HMR_2878
   l-carnitine [endoplasmic reticulum] + 12z,15z,18z,21z-tetracosatetraenoylcarnitine [cytosol] ⇌ l-carnitine [cytosol] + 12z,15z,18z,21z-tetracosatetraenoylcarnitine [endoplasmic reticulum]
   Genes: LOC100755796

32. Carnitine O-Acetyltransferase (HMR_2879)
   all-cis-12,15,18,21-tetracosatetraenoyl-coa + l-carnitine ⇌ CoA + 12z,15z,18z,21z-tetracosatetraenoylcarnitine  (endoplasmic reticulum)
   Genes: Crat

33. HMR 2884 (HMR_2884)
   l-carnitine [cytosol] + gamma-linolenoylcarnitine [endoplasmic reticulum] ⇌ l-carnitine [endoplasmic reticulum] + gamma-linolenyl carnitine [cytosol]
   Genes: LOC100755796

34. Carnitine O-Acetyltransferase (HMR_2886)
   CoA + gamma-linolenoylcarnitine ⇌ l-carnitine + gamma-linolenoyl-coa  (endoplasmic reticulum)
   Genes: Crat

35. HMR 2888 (HMR_2888)
   l-carnitine [cytosol] + O-dihomo-gamma-linolenyl-L-carnitine [endoplasmic reticulum] ⇌ l-carnitine [endoplasmic reticulum] + O-dihomo-gamma-linolenyl-L-carnitine [cytosol]
   Genes: LOC100755796

36. Carnitine O-Acetyltransferase (HMR_2890)
   CoA + O-dihomo-gamma-linolenyl-L-carnitine ⇌ dihomo-gamma-linolenyl coenzyme a + l-carnitine  (endoplasmic reticulum)
   Genes: Crat

37. Carnitine O-Acetyltransferase (HMR_2897)
   adrenyl coenzyme a + l-carnitine ⇌ CoA + Docosa-4,7,10,13,16-pentaenoyl carnitine  (endoplasmic reticulum)
   Genes: Crat

38. Carnitine O-Acetyltransferase (HMR_2899)
   docosa-4,7,10,13,16-pentaenoyl coenzyme a + l-carnitine ⇌ CoA + Docosa-4,7,10,13,16-pentaenoyl carnitine  (endoplasmic reticulum)
   Genes: Crat

39. HMR_2904
   l-carnitine [endoplasmic reticulum] + 10z,13z,16z-docosatrienoylcarnitine [cytosol] ⇌ l-carnitine [cytosol] + 10z,13z,16z-docosatrienoylcarnitine [endoplasmic reticulum]
   Genes: LOC100755796

40. Carnitine O-Acetyltransferase (HMR_2905)
   10z,13z,16z-docosatrienoyl coenzyme a + l-carnitine ⇌ CoA + 10z,13z,16z-docosatrienoylcarnitine  (endoplasmic reticulum)
   Genes: Crat

41. HMR_2910
   l-carnitine [cytosol] + Tetracosanoyl-carnitine [endoplasmic reticulum] ⇌ l-carnitine [endoplasmic reticulum] + Tetracosanoyl-carnitine [cytosol]
   Genes: LOC100755796

42. Carnitine O-Acetyltransferase (HMR_2911)
   CoA + Tetracosanoyl-carnitine ⇌ Lignoceroyl coenzyme A + l-carnitine  (endoplasmic reticulum)
   Genes: Crat

43. HMR_2913
   l-carnitine [endoplasmic reticulum] + nervonyl carnitine; cis-15-tetracosenoyl carnitin 24:1 cis, [cytosol] ⇌ l-carnitine [cytosol] + 15z-tetracosenoylcarnitine [endoplasmic reticulum]
   Genes: LOC100755796

44. HMR_2916
   l-carnitine [cytosol] + hexacosanoylcarnitine [endoplasmic reticulum] ⇌ l-carnitine [endoplasmic reticulum] + hexacosanoyl carnitine [cytosol]
   Genes: LOC100755796

45. Carnitine O-Acetyltransferase (HMR_2914)
   nervonyl coenzyme a + l-carnitine ⇌ CoA + 15z-tetracosenoylcarnitine  (endoplasmic reticulum)
   Genes: Crat

46. Carnitine O-Acetyltransferase (HMR_2917)
   CoA + hexacosanoylcarnitine ⇌ hexacosanoyl coa n c260coa c47h82n7o17p3s + l-carnitine  (endoplasmic reticulum)
   Genes: Crat

47. HMR_2925
   l-carnitine [endoplasmic reticulum] + tetracosatetraenoyl carnitine [cytosol] ⇌ l-carnitine [cytosol] + 9z,12z,15z,18z-tetracosatetraenoylcarnitine [endoplasmic reticulum]
   Genes: LOC100755796

48. HMR_2928
   l-carnitine [endoplasmic reticulum] + tetracosapentaenoyl carnitine 6 [cytosol] ⇌ l-carnitine [cytosol] + 6z,9z,12z,15z,18z-tetracosapentaenoylcarnitine [endoplasmic reticulum]
   Genes: LOC100755796

49. Carnitine O-Palmitoyltransferase (HMR_2930)
   l-carnitine + tetracosahexaenoyl coenzyme a ⇌ CoA + 6z,9z,12z,15z,18z,21z-tetracosahexaenoylcarnitine  (cytosol)
   Genes: Cpt1a or Cpt1c or Cpt1b

50. HMR_2931
   l-carnitine [endoplasmic reticulum] + 6z,9z,12z,15z,18z,21z-tetracosahexaenoylcarnitine [cytosol] ⇌ l-carnitine [cytosol] + 6z,9z,12z,15z,18z,21z-tetracosahexaenoylcarnitine [endoplasmic reticulum]
   Genes: LOC100755796

51. Carnitine O-Acetyltransferase (HMR_2932)
   tetracosahexaenoyl coenzyme a + l-carnitine ⇌ CoA + 6z,9z,12z,15z,18z,21z-tetracosahexaenoylcarnitine  (endoplasmic reticulum)
   Genes: Crat

52. carnitine/acyl carnitine translocase, ER (r0995)
   l-carnitine [cytosol] + o acetylcarnitine c9h17no4 [endoplasmic reticulum] ⇌ o acetylcarnitine c9h17no4 [cytosol] + l-carnitine [endoplasmic reticulum]
   Genes: Slc25a20

53. Carnitine O-Acetyltransferase (HMR_2926)
   tetracosatetraenoyl coenzyme a + l-carnitine ⇌ CoA + 9z,12z,15z,18z-tetracosatetraenoylcarnitine  (endoplasmic reticulum)
   Genes: Crat

54. Carnitine O-Acetyltransferase (HMR_2929)
   tetracosapentaenoyl coenzyme a, n-6 + l-carnitine ⇌ CoA + 6z,9z,12z,15z,18z-tetracosapentaenoylcarnitine  (endoplasmic reticulum)
   Genes: Crat

55. Facilitated diffusion (r1000)
   l-carnitine [cytosol] + Hexadecenoyl carnitine [endoplasmic reticulum] ⇌ Hexadecenoyl carnitine [cytosol] + l-carnitine [endoplasmic reticulum]

56. carnitine/acyl carnitine translocase, ER (r1002)
   l-carnitine [cytosol] + linoleyl carnitine [endoplasmic reticulum] ⇌ l-carnitine [endoplasmic reticulum] + linoleyl carnitine [cytosol]

57. carnitine/acyl carnitine translocase, ER (r1004)
   l-carnitine [cytosol] + Malonylcarnitine [endoplasmic reticulum] ⇌ l-carnitine [endoplasmic reticulum] + Malonylcarnitine [cytosol]

58. Utilized transport (r2508)
   hexadecanoate (n-c16:0) [cytosol] + l-carnitine [endoplasmic reticulum] ⇌ l-carnitine [cytosol] + hexadecanoate (n-c16:0) [endoplasmic reticulum]

59. Utilized transport (r2514)
   hexadecenoate (n-c16:1) [cytosol] + l-carnitine [endoplasmic reticulum] ⇌ l-carnitine [cytosol] + hexadecenoate (n-c16:1) [endoplasmic reticulum]

60. fatty acyl-CoA transport via diffusion (ARACHDCOAtr)
   c20:4-coa [cytosol] ⇌ c20:4-coa [endoplasmic reticulum]
   Genes: Slc27a1 or Slc27a4 or Cd36

61. Asn-X-Ser/Thr transport (from ER to lysosome) (Asn_X_Ser_Thrtr)
   protein-linked asparagine residue (n-glycosylation site) [endoplasmic reticulum] ⇌ protein-linked asparagine residue (n-glycosylation site) [lysosome]

62. AMP/ATP transporter, endoplasmic reticulum (ATP2ter)
   atp c10h12n5o13p3 [cytosol] + amp c10h12n5o7p [endoplasmic reticulum] ⇌ amp c10h12n5o7p [cytosol] + atp c10h12n5o13p3 [endoplasmic reticulum]

63. carbamoyl phosphate transport, endoplasmic reticulum (CBPter)
   diphosphate [cytosol] + phosphate [cytosol] + carbamoyl phosphate [cytosol] ⇌ carbamoyl phosphate [endoplasmic reticulum] + phosphate [endoplasmic reticulum] + diphosphate [endoplasmic reticulum]

64. ceramide transport protein (CERT1rt)
   n-acylsphingosine [cytosol] ⇌ n-acylsphingosine [endoplasmic reticulum]
   Genes: Cert1

65. transport of cholesterol into the cytosol (CHSTEROLtrc)
   chsterol c [endoplasmic reticulum] ⇌ chsterol c [cytosol]
   Genes: Stard3

66. CO2 endoplasmic reticular transport via diffusion (CO2ter)
   co2 [cytosol] ⇌ co2 [endoplasmic reticulum]

67. fatty acyl-CoA transport via diffusion (CRVNCOAtr)
   cervonyl coenzyme a [endoplasmic reticulum] ⇌ cervonyl coenzyme a [cytosol]

68. fatty acyl-CoA transport via diffusion (DCSPTN1COAtr)
   docosa-4,7,10,13,16-pentaenoyl coenzyme a [cytosol] ⇌ docosa-4,7,10,13,16-pentaenoyl coenzyme a [endoplasmic reticulum]

69. EDRxns035
   (5z,9e,14z)-(8xi,11r,12s)-11,12-epoxy-8-hydroxyicosa-5,9,14-trienoate [endoplasmic reticulum] ⇌ (5z,9e,14z)-(8xi,11r,12s)-11,12-epoxy-8-hydroxyicosa-5,9,14-trienoate [extracellular space]
   Genes: Slc27a1

70. estradiol intracellular transport (ESTRADIOLtr)
   estradiol c [endoplasmic reticulum] ⇌ estradiol c [cytosol]

71. estrone intracellular transport (ESTRONEtr)
   estrone cytosol [endoplasmic reticulum] ⇌ estrone cytosol [cytosol]

72. FADH2 transporter, endoplasmic reticulum (FADH2tru)
   FADH2 [cytosol] → FADH2 [endoplasmic reticulum]

73. FAD transporter, endoplasmic reticulum (FADtru)
   FAD [endoplasmic reticulum] → FAD [cytosol]

74. FOR transporter, endoplasmic reticulum (FORtr)
   formate [cytosol] ⇌ formate [endoplasmic reticulum]

75. glucose 6-phosphate, inorganic phosphate antiport, endoplasmic reticular transport (G6Pt6er)
   phosphate [endoplasmic reticulum] + d-glucose 6-phosphate [cytosol] ⇌ phosphate [cytosol] + d-glucose 6-phosphate [endoplasmic reticulum]
   Genes: Slc37a1 or Slc37a4 or Slc37a2

76. glucose 6-phosphate endoplasmic reticular transport via diffusion (G6Pter)
   d-glucose 6-phosphate [cytosol] ⇌ d-glucose 6-phosphate [endoplasmic reticulum]
   Genes: Slc37a3 or Slc37a4

77. glucuronate transport, endoplasmic reticulum (GLCURter)
   d-glucuronate [cytosol] → d-glucuronate [endoplasmic reticulum]

78. L-gulonate endoplasmic reticular export (GULNter)
   l-gulonate [endoplasmic reticulum] → l-gulonate [cytosol]

79. Transport of Protein-linked serine residue (glycosaminoglycan attachment site), Endoplasmic Reticulum (HMR_7198)
   protein-linked serine residue (glycosaminoglycan attachment site) [lysosome] ⇌ protein-linked serine residue (glycosaminoglycan attachment site) [endoplasmic reticulum]

80. mannose efflux from endoplasmic reticulum (MANter)
   d-mannose [endoplasmic reticulum] → d-mannose [cytosol]

81. Ammonia Er Transport, Diffusion (NH4tr)
   ammonium [endoplasmic reticulum] ⇌ ammonium [cytosol]

82. O2 transport, endoplasmic reticulum (O2ter)
   o2 [cytosol] ⇌ o2 [endoplasmic reticulum]

83. phosphate transport, endoplasmic reticulum (PIter)
   phosphate [endoplasmic reticulum] ⇌ phosphate [cytosol]
   Genes: Slc37a4

84. Fatty Acid Intracellular Transport (Rtotalter)
   rtotal c [cytosol] ⇌ r total [endoplasmic reticulum]

85. sphingosine intracellular transport (SPHINGStr)
   sphingosine cytosol [cytosol] ⇌ sphingosine cytosol [endoplasmic reticulum]

86. sphingosine-1-phosphate transport (SPHS1Ptr)
   sphingosine 1-phosphate [cytosol] ⇌ sphingosine 1-phosphate [endoplasmic reticulum]
   Genes: Spns1 or Spns2 or Spns3

87. Free diffusion (r0840)
   alpha-d-ribose 5-phosphate [cytosol] ⇌ alpha-d-ribose 5-phosphate [endoplasmic reticulum]

88. Resistance-Nodulation-Cell Division (RND) TCDB:2.A.65.1.1 (r0960)
   bilirubin cytosol [cytosol] + sodium [cytosol] ⇌ bilirubin cytosol [endoplasmic reticulum] + sodium [endoplasmic reticulum]
   Genes: Cp

89. Postulated transport reaction (r1010)
   n-[(r)-pantothenoyl]-l-cysteinate [cytosol] ⇌ n-[(r)-pantothenoyl]-l-cysteinate [mitochondrion]

90. Transport reaction (r1318)
   linoleic coenzyme a [cytosol] ⇌ linoleic coenzyme a [endoplasmic reticulum]

91. Utilized transport (r2506)
   phosphate [cytosol] + sodium [cytosol] ⇌ phosphate [endoplasmic reticulum] + sodium [endoplasmic reticulum]

92. Phytoceramide Transport, Endoplasmatic Reticulum (PHCRMter)
   phytoceramide [cytosol] → phytoceramide [endoplasmic reticulum]
   Genes: Mtmr3

93. Transport of 3-oxo-dihomo-gama-linolenoyl-coa, Endoplasmatic Reticulum (3OXDHGLtr)
   3-oxo-dihomo-gama-linolenoyl-coa [cytosol] ⇌ 3-oxo-dihomo-gama-linolenoyl-coa [endoplasmic reticulum]

94. Phytosphingosine Transport, from Er to Cytosol (Flippase?) (PHSPHINGStr)
   phytosphingosine [endoplasmic reticulum] → phytosphingosine [cytosol]

95. Transport of squalene 2,3-epoxide to the cytosol (SSQ23EPXtrc)
   s squalene 2 3 epoxide c30h50o [endoplasmic reticulum] ⇌ squalene 2,3-epoxide [cytosol]

96. BiGGRxn56
   atp c10h12n5o13p3 [cytosol] + h2o [cytosol] + calcium(2+) [endoplasmic reticulum] ⇌ H+ [cytosol] + phosphate [cytosol] + adp c10h12n5o10p2 [cytosol] + calcium [cytosol]
   Genes: Atp2a2 or Atp2a1 or Atp2c1 or Atp2c2

97. Calcium ATPase, endoplasmic reticulum (CAATPaser)
   atp c10h12n5o13p3 [cytosol] + h2o [cytosol] + 2 calcium [cytosol] → phosphate [cytosol] + adp c10h12n5o10p2 [cytosol] + H+ [endoplasmic reticulum] + 2 calcium(2+) [endoplasmic reticulum]
   Genes: Atp2a3

98. UDPGlcA endoplasmic reticulum transport via UMP antiport (UDPGLCAter)
   ump c9h11n2o9p [cytosol] + udp-d-glucuronate [endoplasmic reticulum] ⇌ udp-d-glucuronate [cytosol] + ump c9h11n2o9p [endoplasmic reticulum]
   Genes: Slc35d1

99. UDP-Xyl endoplasmic reticular transport via CMP antiport (UDPXYLter)
   ump c9h11n2o9p [endoplasmic reticulum] + udp-d-xylose [cytosol] ⇌ ump c9h11n2o9p [cytosol] + udp-d-xylose [endoplasmic reticulum]